A KEGG organism pathway
Organism: Canis lupus familiaris (dog) (Eukaryotes > Animals > Mammals > Carnivora) (part 2 of 14)
Projected from a reference pathway through KEGG orthologs, so not all of it need apply to this organism.

[Reaction sequence 5]
7. (GlcNAc)2 (Man)4 (PP-Dol)1 <=> (GlcNAc)2 (Man)5 (PP-Dol)1. G10526 + GDP-D-mannose <=> G00006 + GDP (R06128, EC 2.4.1.131). Catalysed by alpha-1,2-mannosyltransferase: ALG11.
8. (GlcNAc)2 (Man)5 (PP-Dol)1 <=> (GlcNAc)2 (Man)6 (PP-Dol)1. Dolichyl phosphate D-mannose + G00006 <=> Dolichyl phosphate + G10595 (R06258, EC 2.4.1.258). Catalysed by alpha-1,3-mannosyltransferase: ALG3 (478653).
9. (GlcNAc)2 (Man)6 (PP-Dol)1 <=> (GlcNAc)2 (Man)7 (PP-Dol)1. Dolichyl phosphate D-mannose + G10595 <=> Dolichyl phosphate + G10596 (R06259, EC 2.4.1.259). Catalysed by alpha-1,2-mannosyltransferase: ALG9 (609002).
10. (GlcNAc)2 (Man)7 (PP-Dol)1 <=> (GlcNAc)2 (Man)8 (PP-Dol)1. Dolichyl phosphate D-mannose + G10596 <=> Dolichyl phosphate + G10597 (R06260, EC 2.4.1.260). Catalysed by alpha-1,6-mannosyltransferase: ALG12 (481196).
11. (GlcNAc)2 (Man)8 (PP-Dol)1 <=> (GlcNAc)2 (Man)9 (PP-Dol)1. Dolichyl phosphate D-mannose + G10597 <=> Dolichyl phosphate + G00007 (R06261, EC 2.4.1.261). Catalysed by alpha-1,2-mannosyltransferase: ALG9.
12. From the substrate of step 1: Dolichyl phosphate <=> Dolichyl beta-D-glucosyl phosphate. UDP-glucose + Dolichyl phosphate <=> UDP + Dolichyl beta-D-glucosyl phosphate (R01005, EC 2.4.1.117). Catalysed by dolichyl-phosphate beta-glucosyltransferase: ALG5 (477301).
13. Dolichyl beta-D-glucosyl phosphate + (GlcNAc)2 (Man)9 (PP-Dol)1 <=> (Glc)1 (GlcNAc)2 (Man)9 (PP-Dol)1. Dolichyl D-glucosyl phosphate + G00007 <=> Dolichyl phosphate + G10598 (R06262, EC 2.4.1.267). Catalysed by alpha-1,3-glucosyltransferase: ALG6 (609974).
14. (Glc)1 (GlcNAc)2 (Man)9 (PP-Dol)1 <=> (Glc)2 (GlcNAc)2 (Man)9 (PP-Dol)1. Dolichyl D-glucosyl phosphate + G10598 <=> Dolichyl phosphate + G10599 (R06263, EC 2.4.1.265). Catalysed by alpha-1,3-glucosyltransferase: ALG8 (476793).
15. (Glc)2 (GlcNAc)2 (Man)9 (PP-Dol)1 <=> (Glc)3 (GlcNAc)2 (Man)9 (PP-Dol)1. Dolichyl D-glucosyl phosphate + G10599 <=> Dolichyl phosphate + G00008 (R06264, EC 2.4.1.256). Catalysed by alpha-1,2-glucosyltransferase: ALG10 (477647).

[Reaction sequence 6]
1. beta-D-Glucose 6-phosphate <=> D-Glucono-1,5-lactone 6-phosphate. beta-D-Glucose 6-phosphate + NADP+ <=> D-Glucono-1,5-lactone 6-phosphate + NADPH + H+ (R02736, EC 1.1.1.363, 1.1.1.49). Catalysed by hexose-6-phosphate dehydrogenase: H6PD (489642).
2. D-Glucono-1,5-lactone 6-phosphate <=> 6-Phospho-D-gluconate. D-Glucono-1,5-lactone 6-phosphate + H2O <=> 6-Phospho-D-gluconate (R02035, EC 3.1.1.31). Catalysed by 6-phosphogluconolactonase: PGLS (610090); hexose-6-phosphate dehydrogenase: H6PD.
3. 6-Phospho-D-gluconate <=> D-Ribulose 5-phosphate. 6-Phospho-D-gluconate + NADP+ <=> D-Ribulose 5-phosphate + CO2 + NADPH + H+ (R01528, EC 1.1.1.44). Catalysed by 6-phosphogluconate dehydrogenase: PGD (478236). Alternatively: 6-Phospho-D-gluconate + NAD+ <=> D-Ribulose 5-phosphate + CO2 + NADH + H+ (R10221, EC 1.1.1.343). Catalysed by 6-phosphogluconate dehydrogenase: PGD.
4. D-Ribulose 5-phosphate <=> D-Xylulose 5-phosphate (R01529, EC 5.1.3.1). Catalysed by ribulose-phosphate 3-epimerase: RPE (478893).
5. From the product of step 3: D-Ribulose 5-phosphate <=> D-Ribose 5-phosphate. D-Ribose 5-phosphate <=> D-Ribulose 5-phosphate (R01056, EC 5.3.1.6). Catalysed by ribose 5-phosphate isomerase A: RPIA (100856455).
6. D-Ribose 5-phosphate + D-Xylulose 5-phosphate <=> Sedoheptulose 7-phosphate + D-Glyceraldehyde 3-phosphate. Sedoheptulose 7-phosphate + D-Glyceraldehyde 3-phosphate <=> D-Ribose 5-phosphate + D-Xylulose 5-phosphate (R01641, EC 2.2.1.1). Catalysed by transketolase: TKT (476588), TKTL1 (481083).
7. Sedoheptulose 7-phosphate + D-Glyceraldehyde 3-phosphate <=> D-Erythrose 4-phosphate + D-Fructose 6-phosphate (R08575, EC 2.2.1.2). Catalysed by transaldolase: TALDO1 (100855463).
8. D-Erythrose 4-phosphate + D-Xylulose 5-phosphate <=> D-Fructose 6-phosphate + D-Glyceraldehyde 3-phosphate. D-Fructose 6-phosphate + D-Glyceraldehyde 3-phosphate <=> D-Erythrose 4-phosphate + D-Xylulose 5-phosphate (R01067, EC 2.2.1.1). Catalysed by transketolase: TKT, TKTL1.
9. D-Fructose 6-phosphate <=> alpha-D-Glucose 6-phosphate. alpha-D-Glucose 6-phosphate <=> D-Fructose 6-phosphate (R13199, EC 5.3.1.9). Catalysed by glucose-6-phosphate isomerase: 479379, GPI (611942).
10. alpha-D-Glucose 6-phosphate <=> beta-D-Glucose 6-phosphate (R02739, EC 5.3.1.9). Catalysed by glucose-6-phosphate isomerase: 479379, GPI.

[Reaction sequence 7]
1. alpha-D-Glucose <=> alpha-D-Glucose 6-phosphate. ATP + alpha-D-Glucose <=> ADP + alpha-D-Glucose 6-phosphate (R01786, EC 2.7.1.1, 2.7.1.2). Catalysed by hexokinase: HK2 (100856448), HK1 (479234), HKDC1 (489019), HK3 (489096); glucokinase: GCK (606490). Alternatively: alpha-D-Glucose + ADP <=> alpha-D-Glucose 6-phosphate + AMP (R09085, EC 2.7.1.147). Catalysed by ADP-dependent glucokinase: ADPGK (478360).
2. alpha-D-Glucose 6-phosphate <=> D-Fructose 6-phosphate. Reaction R13199 (479379, GPI), as in step 9 of reaction sequence 6.
3. D-Fructose 6-phosphate <=> D-Fructose 1,6-bisphosphate. ATP + D-Fructose 6-phosphate <=> ADP + D-Fructose 1,6-bisphosphate (R00756, EC 2.7.1.11). Catalysed by 6-phosphofructokinase 1: PFKM (403849), PFKP (478019), PFKL (487797).
4. D-Fructose 1,6-bisphosphate <=> Glycerone phosphate + D-Glyceraldehyde 3-phosphate (R01068, EC 4.1.2.13). Catalysed by fructose-bisphosphate aldolase, class I: ALDOB (474787), ALDOA (479787), ALDOC (480622), 482320.
5. Glycerone phosphate <=> D-Glyceraldehyde 3-phosphate. D-Glyceraldehyde 3-phosphate <=> Glycerone phosphate (R01015, EC 5.3.1.1). Catalysed by triosephosphate isomerase (TIM): TPI1 (477711).
6. D-Glyceraldehyde 3-phosphate <=> 3-Phospho-D-glyceroyl phosphate. D-Glyceraldehyde 3-phosphate + Orthophosphate + NAD+ <=> 3-Phospho-D-glyceroyl phosphate + NADH + H+ (R01061, EC 1.2.1.12). Catalysed by glyceraldehyde 3-phosphate dehydrogenase (phosphorylating): 100683724, 100685666, 100688969, 102151775, 102152592, 102154094, 106558049, 106558132, 106558345, 106559470, 106559694, 106560188, 111089999, 111094513, GAPDH (403755), 477441, 481849, 610338; glyceraldehyde-3-phosphate dehydrogenase (phosphorylating), spermatogenic: GAPDHS (476483).
7. 3-Phospho-D-glyceroyl phosphate <=> 3-Phospho-D-glycerate. ATP + 3-Phospho-D-glycerate <=> ADP + 3-Phospho-D-glyceroyl phosphate (R01512, EC 2.7.2.3). Catalysed by phosphoglycerate kinase: PGK2 (474933), PGK1 (480964).
8. 3-Phospho-D-glycerate <=> 2-Phospho-D-glycerate. 2-Phospho-D-glycerate <=> 3-Phospho-D-glycerate (R01518, EC 5.4.2.11). Catalysed by 2,3-bisphosphoglycerate-dependent phosphoglycerate mutase: PGAM2 (475495), PGAM1 (477786); bisphosphoglycerate/phosphoglycerate mutase: BPGM (482704).
9. 2-Phospho-D-glycerate <=> Phosphoenolpyruvate. 2-Phospho-D-glycerate <=> Phosphoenolpyruvate + H2O (R00658, EC 4.2.1.11). Catalysed by enolase 1/2/3: ENO2 (100856683), ENO3 (479469), ENO1 (479597); enolase 4: ENO4 (477832).
10. Phosphoenolpyruvate <=> Pyruvate. ATP + Pyruvate <=> ADP + Phosphoenolpyruvate (R00200, EC 2.7.1.40). Catalysed by pyruvate kinase: PKM (403874); pyruvate kinase isozymes R/L: PKLR (490425).

[Reaction sequence 8]
1. Dolichyl phosphate D-mannose + [Protein]-L-serine <=> (Man)1 (Ser/Thr)1. Dolichyl phosphate D-mannose + [Protein]-L-serine <=> Dolichyl phosphate + G13027 (R07620, EC 2.4.1.109). Catalysed by dolichyl-phosphate-mannose-protein mannosyltransferase: POMT2 (480400), POMT1 (608039).
2. (Man)1 (Ser/Thr)1 <=> (GlcNAc)1 (Man)1 (Ser/Thr)1. UDP-N-acetyl-D-glucosamine + G13027 <=> UDP + G13087 (R11407, EC 2.4.1.312). Catalysed by protein O-mannose beta-1,4-N-acetylglucosaminyltransferase: POMGNT2 (485621).
3. (GlcNAc)1 (Man)1 (Ser/Thr)1 <=> O-mannose core M3. G13087 + UDP-N-acetyl-D-galactosamine <=> O-mannose core M3 + UDP (R12292, EC 2.4.1.313). Catalysed by beta-1,3-N-acetylgalactosaminyltransferase 2: B3GALNT2 (479196).
4. O-mannose core M3 <=> Phospho-core M3. O-mannose core M3 + ATP <=> Phospho-core M3 + ADP (R12293, EC 2.7.1.183). Catalysed by glycoprotein-mannosyl O6-kinase: POMK (482834).
5. New starting compound: CTP + D-Ribitol 5-phosphate <=> CDP-ribitol. CTP + D-Ribitol 5-phosphate <=> Diphosphate + CDP-ribitol (R02921, EC 2.7.7.40). Catalysed by D-ribitol-5-phosphate cytidylyltransferase: CRPPA (100687645).
6. CDP-ribitol + Phospho-core M3 <=> (GalNAc)1 (GlcNAc)1 (Man)1 (Rib-ol)1 (P)2 (Ser/Thr)1. Phospho-core M3 + CDP-ribitol <=> G13093 + CMP (R12294, EC 2.7.8.-). Catalysed by fukutin: FKTN (481652).
7. (GalNAc)1 (GlcNAc)1 (Man)1 (Rib-ol)1 (P)2 (Ser/Thr)1 <=> (GalNAc)1 (GlcNAc)1 (Man)1 (Rib-ol)2 (P)3 (Ser/Thr)1. G13093 + CDP-ribitol <=> G13094 + CMP (R12295, EC 2.7.8.-). Catalysed by fukutin-related protein: FKRP (484426).
8. (GalNAc)1 (GlcNAc)1 (Man)1 (Rib-ol)2 (P)3 (Ser/Thr)1 <=> (GalNAc)1 (GlcNAc)1 (Man)1 (Rib-ol)2 (Xyl)1 (P)3 (Ser/Thr)1. UDP-D-xylose + G13094 <=> UDP + G13095 (R12244, EC 2.4.2.61). Catalysed by alpha-dystroglycan beta1,4-xylosyltransferase: RXYLT1 (608152).
9. (GalNAc)1 (GlcNAc)1 (Man)1 (Rib-ol)2 (Xyl)1 (P)3 (Ser/Thr)1 <=> (GalNAc)1 (GlcA)1 (GlcNAc)1 (Man)1 (Rib-ol)2 (Xyl)1 (P)3 (Ser/Thr)1. G13095 + UDP-D-glucuronate <=> G13096 + UDP (R12296, EC 2.4.1.-). Catalysed by beta-1,4-glucuronyltransferase 1: B4GAT1 (476013).
10. (GalNAc)1 (GlcA)1 (GlcNAc)1 (Man)1 (Rib-ol)2 (Xyl)1 (P)3 (Ser/Thr)1 <=> (GalNAc)1 (GlcA)1 (GlcNAc)1 (Man)1 (Rib-ol)2 (Xyl)2 (P)3 (Ser/Thr)1. G13096 + UDP-D-xylose <=> G13097 + UDP (R12297, EC 2.4.2.-). Catalysed by glycosyltransferase-like protein LARGE: LARGE1 (474521), LARGE2 (483638).
11. (GalNAc)1 (GlcA)1 (GlcNAc)1 (Man)1 (Rib-ol)2 (Xyl)2 (P)3 (Ser/Thr)1 <=> (GalNAc)1 (GlcA)2 (GlcNAc)1 (Man)1 (Rib-ol)2 (Xyl)2 (P)3 (Ser/Thr)1. G13097 + UDP-D-glucuronate <=> G13098 + UDP (R12298, EC 2.4.1.-). Catalysed by glycosyltransferase-like protein LARGE: LARGE1, LARGE2.

[Reaction sequence 9 (genes listed for only part of it)]
1. 5-Phospho-alpha-D-ribose 1-diphosphate + L-Glutamine <=> 5-Phosphoribosylamine. 5-Phosphoribosylamine + Diphosphate + L-Glutamate <=> L-Glutamine + 5-Phospho-alpha-D-ribose 1-diphosphate + H2O (R01072, EC 2.4.2.14). Catalysed by amidophosphoribosyltransferase: PPAT (611407).
2. 5-Phosphoribosylamine <=> 5'-Phosphoribosylglycinamide. ATP + 5-Phosphoribosylamine + Glycine <=> ADP + Orthophosphate + 5'-Phosphoribosylglycinamide (R04144, EC 6.3.4.13). Catalysed by phosphoribosylamine--glycine ligase / phosphoribosylglycinamide formyltransferase / phosphoribosylformylglycinamidine cyclo-ligase: GART (100856570).
3. 5'-Phosphoribosylglycinamide <=> 5'-Phosphoribosyl-N-formylglycinamide. 10-Formyltetrahydrofolate + 5'-Phosphoribosylglycinamide <=> Tetrahydrofolate + 5'-Phosphoribosyl-N-formylglycinamide (R04325, EC 2.1.2.2). Catalysed by phosphoribosylamine--glycine ligase / phosphoribosylglycinamide formyltransferase / phosphoribosylformylglycinamidine cyclo-ligase: GART.
4. 5'-Phosphoribosyl-N-formylglycinamide <=> 2-(Formamido)-N1-(5'-phosphoribosyl)acetamidine. ATP + 5'-Phosphoribosyl-N-formylglycinamide + L-Glutamine + H2O <=> ADP + Orthophosphate + 2-(Formamido)-N1-(5'-phosphoribosyl)acetamidine + L-Glutamate (R04463, EC 6.3.5.3). Catalysed by phosphoribosylformylglycinamidine synthase: PFAS (489490).
5. 2-(Formamido)-N1-(5'-phosphoribosyl)acetamidine <=> Aminoimidazole ribotide. ATP + 2-(Formamido)-N1-(5'-phosphoribosyl)acetamidine <=> ADP + Orthophosphate + Aminoimidazole ribotide (R04208, EC 6.3.3.1). Catalysed by phosphoribosylamine--glycine ligase / phosphoribosylglycinamide formyltransferase / phosphoribosylformylglycinamidine cyclo-ligase: GART.
6. Aminoimidazole ribotide <=> 5-Carboxyamino-1-(5-phospho-D-ribosyl)imidazole. Reaction R07404. No gene is listed for this step.
7. 5-Carboxyamino-1-(5-phospho-D-ribosyl)imidazole <=> 1-(5-Phospho-D-ribosyl)-5-amino-4-imidazolecarboxylate. Reaction R07405. No gene is listed for this step.
* Alternative to steps 6-7: Aminoimidazole ribotide <=> 1-(5-Phospho-D-ribosyl)-5-amino-4-imidazolecarboxylate. 1-(5-Phospho-D-ribosyl)-5-amino-4-imidazolecarboxylate <=> Aminoimidazole ribotide + CO2 (R04209, EC 4.1.1.21). Catalysed by phosphoribosylaminoimidazole carboxylase / phosphoribosylaminoimidazole-succinocarboxamide synthase: PAICS (100855769).
8. 1-(5-Phospho-D-ribosyl)-5-amino-4-imidazolecarboxylate <=> 1-(5'-Phosphoribosyl)-5-amino-4-(N-succinocarboxamide)-imidazole. ATP + 1-(5-Phospho-D-ribosyl)-5-amino-4-imidazolecarboxylate + L-Aspartate <=> ADP + Orthophosphate + 1-(5'-Phosphoribosyl)-5-amino-4-(N-succinocarboxamide)-imidazole (R04591, EC 6.3.2.6). Catalysed by phosphoribosylaminoimidazole carboxylase / phosphoribosylaminoimidazole-succinocarboxamide synthase: PAICS.
9. 1-(5'-Phosphoribosyl)-5-amino-4-(N-succinocarboxamide)-imidazole <=> 1-(5'-Phosphoribosyl)-5-amino-4-imidazolecarboxamide. 1-(5'-Phosphoribosyl)-5-amino-4-(N-succinocarboxamide)-imidazole <=> Fumarate + 1-(5'-Phosphoribosyl)-5-amino-4-imidazolecarboxamide (R04559, EC 4.3.2.2). Catalysed by adenylosuccinate lyase: ADSL (474499).
10. 1-(5'-Phosphoribosyl)-5-amino-4-imidazolecarboxamide <=> 1-(5'-Phosphoribosyl)-5-formamido-4-imidazolecarboxamide. 10-Formyltetrahydrofolate + 1-(5'-Phosphoribosyl)-5-amino-4-imidazolecarboxamide <=> Tetrahydrofolate + 1-(5'-Phosphoribosyl)-5-formamido-4-imidazolecarboxamide (R04560, EC 2.1.2.3). Catalysed by phosphoribosylaminoimidazolecarboxamide formyltransferase / IMP cyclohydrolase: ATIC (488513).
11. 1-(5'-Phosphoribosyl)-5-formamido-4-imidazolecarboxamide <=> IMP. IMP + H2O <=> 1-(5'-Phosphoribosyl)-5-formamido-4-imidazolecarboxamide (R01127, EC 3.5.4.10). Catalysed by phosphoribosylaminoimidazolecarboxamide formyltransferase / IMP cyclohydrolase: ATIC.

[Reaction sequence 10]
1. L-Lysine <=> N6-(L-1,3-Dicarboxypropyl)-L-lysine. N6-(L-1,3-Dicarboxypropyl)-L-lysine + NADP+ + H2O <=> L-Lysine + 2-Oxoglutarate + NADPH + H+ (R00716, EC 1.5.1.8). Catalysed by alpha-aminoadipic semialdehyde synthase: AASS (482429).
2. N6-(L-1,3-Dicarboxypropyl)-L-lysine <=> L-2-Aminoadipate 6-semialdehyde. N6-(L-1,3-Dicarboxypropyl)-L-lysine + NAD+ + H2O <=> L-Glutamate + L-2-Aminoadipate 6-semialdehyde + NADH + H+ (R02313, EC 1.5.1.9). Catalysed by alpha-aminoadipic semialdehyde synthase: AASS.
3. L-2-Aminoadipate 6-semialdehyde <=> L-2-Aminoadipate. L-2-Aminoadipate 6-semialdehyde + NAD+ + H2O <=> L-2-Aminoadipate + NADH + H+ (R03102, EC 1.2.1.31). Catalysed by aldehyde dehydrogenase family 7 member A1: ALDH7A1 (481486). Alternatively: L-2-Aminoadipate 6-semialdehyde + NADP+ + H2O <=> L-2-Aminoadipate + NADPH + H+ (R03103, EC 1.2.1.31). Catalysed by aldehyde dehydrogenase family 7 member A1: ALDH7A1.
4. L-2-Aminoadipate <=> 2-Oxoadipate. L-2-Aminoadipate + 2-Oxoglutarate <=> 2-Oxoadipate + L-Glutamate (R01939, EC 2.6.1.39). Catalysed by kynurenine/2-aminoadipate aminotransferase: AADAT (486059).
5. 2-Oxoadipate + Enzyme N6-(lipoyl)lysine => [Dihydrolipoyllysine-residue succinyltransferase] S-glutaryldihydrolipoyllysine. 2-Oxoadipate + Enzyme N6-(lipoyl)lysine <=> [Dihydrolipoyllysine-residue succinyltransferase] S-glutaryldihydrolipoyllysine + CO2 (R01940, EC 1.2.4.-). Catalysed by 2-oxoadipate dehydrogenase E1 component: DHTKD1 (478008). Alternatively: 2-Oxoadipate + Thiamin diphosphate <=> 4-Carboxy-1-hydroxybutyryl-ThPP + CO2 (R13166, EC 1.2.4.-). Catalysed by 2-oxoadipate dehydrogenase E1 component: DHTKD1. Then: 4-Carboxy-1-hydroxybutyryl-ThPP + Enzyme N6-(lipoyl)lysine <=> [Dihydrolipoyllysine-residue succinyltransferase] S-glutaryldihydrolipoyllysine + Thiamin diphosphate (R13167, EC 1.2.4.-). Catalysed by 2-oxoadipate dehydrogenase E1 component: DHTKD1.
6. [Dihydrolipoyllysine-residue succinyltransferase] S-glutaryldihydrolipoyllysine => Glutaryl-CoA. Glutaryl-CoA + Enzyme N6-(dihydrolipoyl)lysine <=> CoA + [Dihydrolipoyllysine-residue succinyltransferase] S-glutaryldihydrolipoyllysine (R02571, EC 2.3.1.61). Catalysed by 2-oxoglutarate dehydrogenase E2 component (dihydrolipoamide succinyltransferase): DLST (100856446).
* Alternative to steps 5-6: 2-Oxoadipate <=> Glutaryl-CoA. 2-Oxoadipate + CoA + NAD+ <=> Glutaryl-CoA + CO2 + NADH + H+ (R01933, EC 1.2.1.-). Catalysed by dihydrolipoyl dehydrogenase: DLD (403978); 2-oxoglutarate dehydrogenase E2 component (dihydrolipoamide succinyltransferase): DLST; 2-oxoadipate dehydrogenase E1 component: DHTKD1.
7. New starting compound: Enzyme N6-(dihydrolipoyl)lysine <=> Enzyme N6-(lipoyl)lysine. Enzyme N6-(dihydrolipoyl)lysine + NAD+ <=> Enzyme N6-(lipoyl)lysine + NADH + H+ (R07618, EC 1.8.1.4). Catalysed by dihydrolipoyl dehydrogenase: DLD.
8. From the product of step 6: Glutaryl-CoA <=> Crotonoyl-CoA. Glutaryl-CoA + Electron-transferring flavoprotein <=> Crotonoyl-CoA + Reduced electron-transferring flavoprotein + CO2 (R02488, EC 1.3.8.6). Catalysed by glutaryl-CoA dehydrogenase: GCDH (476696).
9. Crotonoyl-CoA <=> (S)-3-Hydroxybutanoyl-CoA. Reaction R03026 (ECHS1, EHHADH, HADHA), as in step 26 of reaction sequence 2.
10. (S)-3-Hydroxybutanoyl-CoA <=> Acetoacetyl-CoA. Reaction R01975 (HADH, EHHADH), as in step 27 of reaction sequence 2.

[Reaction sequence 11 (genes listed for only part of it)]
1. L-Methionine <=> S-Adenosyl-L-methionine. Orthophosphate + Diphosphate + S-Adenosyl-L-methionine <=> ATP + L-Methionine + H2O (R00177, EC 2.5.1.6). Catalysed by S-adenosylmethionine synthetase: MAT2A (475770), MAT2B (479301), MAT1A (608788).
2. S-Adenosyl-L-methionine <=> S-Adenosylmethioninamine. S-Adenosyl-L-methionine + H+ <=> S-Adenosylmethioninamine + CO2 (R00178, EC 4.1.1.50). Catalysed by S-adenosylmethionine decarboxylase: 100688166, AMD1 (481960).
3. S-Adenosylmethioninamine <=> 5'-Methylthioadenosine. S-Adenosylmethioninamine + Putrescine <=> 5'-Methylthioadenosine + Spermidine (R01920, EC 2.5.1.16). Catalysed by spermidine synthase: SRM (608702).
4. 5'-Methylthioadenosine <=> 5-Methylthio-D-ribose. Reaction R01401. No gene is listed for this step.
5. 5-Methylthio-D-ribose <=> S-Methyl-5-thio-D-ribose 1-phosphate. Reaction R04143. No gene is listed for this step.
* Alternative to steps 4-5: 5'-Methylthioadenosine <=> S-Methyl-5-thio-D-ribose 1-phosphate. 5'-Methylthioadenosine + Orthophosphate <=> Adenine + S-Methyl-5-thio-D-ribose 1-phosphate (R01402, EC 2.4.2.28). Catalysed by 5'-methylthioadenosine phosphorylase: MTAP (474729); purine-nucleoside/S-methyl-5'-thioadenosine phosphorylase / adenosine deaminase: LACC1 (476928).
6. S-Methyl-5-thio-D-ribose 1-phosphate <=> S-Methyl-5-thio-D-ribulose 1-phosphate (R04420, EC 5.3.1.23). Catalysed by methylthioribose-1-phosphate isomerase: MRI1 (484914).
7. S-Methyl-5-thio-D-ribulose 1-phosphate <=> 2,3-Diketo-5-methylthiopentyl-1-phosphate. S-Methyl-5-thio-D-ribulose 1-phosphate <=> 2,3-Diketo-5-methylthiopentyl-1-phosphate + H2O (R07392, EC 4.2.1.109). Catalysed by methylthioribulose-1-phosphate dehydratase: APIP (475943).
8. 2,3-Diketo-5-methylthiopentyl-1-phosphate <=> 2-Hydroxy-3-keto-5-methylthiopentenyl-1-phosphate. Reaction R07393. No gene is listed for this step.
9. 2-Hydroxy-3-keto-5-methylthiopentenyl-1-phosphate <=> 1,2-Dihydroxy-5-(methylthio)pent-1-en-3-one. Reaction R07394. No gene is listed for this step.
* Alternative to steps 8-9: 2,3-Diketo-5-methylthiopentyl-1-phosphate <=> 1,2-Dihydroxy-5-(methylthio)pent-1-en-3-one. 2,3-Diketo-5-methylthiopentyl-1-phosphate + H2O <=> 1,2-Dihydroxy-5-(methylthio)pent-1-en-3-one + Orthophosphate (R07395, EC 3.1.3.77). Catalysed by enolase-phosphatase E1: ENOPH1 (478452).
10. 1,2-Dihydroxy-5-(methylthio)pent-1-en-3-one <=> 4-Methylthio-2-oxobutanoic acid. 1,2-Dihydroxy-5-(methylthio)pent-1-en-3-one + Oxygen <=> 4-Methylthio-2-oxobutanoic acid + Formate (R07364, EC 1.13.11.54). Catalysed by 1,2-dihydroxy-3-keto-5-methylthiopentene dioxygenase: ADI1 (100856577).
11. 4-Methylthio-2-oxobutanoic acid <=> L-Methionine. 4-Methylthio-2-oxobutanoic acid + L-Glutamate <=> L-Methionine + 2-Oxoglutarate (R07396, EC 2.6.1.5). Catalysed by tyrosine aminotransferase: TAT (479665).

[Reaction sequence 12]
1. L-Leucine <=> 4-Methyl-2-oxopentanoate. L-Leucine + 2-Oxoglutarate <=> 4-Methyl-2-oxopentanoate + L-Glutamate (R01090, EC 2.6.1.42). Catalysed by branched-chain amino acid aminotransferase: BCAT2 (484394), BCAT1 (486633).
2. 4-Methyl-2-oxopentanoate + Enzyme N6-(lipoyl)lysine => [Dihydrolipoyllysine-residue (2-methylpropanoyl)transferase] S-(3-methylbutanoyl)dihydrolipoyllysine. 4-Methyl-2-oxopentanoate + Thiamin diphosphate <=> 3-Methyl-1-hydroxybutyl-ThPP + CO2 (R07601, EC 1.2.4.4). Catalysed by 2-oxoisovalerate dehydrogenase E1 component subunit alpha: BCKDHA (484488); 2-oxoisovalerate dehydrogenase E1 component subunit beta: BCKDHB (474978). Then: 3-Methyl-1-hydroxybutyl-ThPP + Enzyme N6-(lipoyl)lysine <=> [Dihydrolipoyllysine-residue (2-methylpropanoyl)transferase] S-(3-methylbutanoyl)dihydrolipoyllysine + Thiamin diphosphate (R07602, EC 1.2.4.4). Catalysed by 2-oxoisovalerate dehydrogenase E1 component subunit alpha: BCKDHA; 2-oxoisovalerate dehydrogenase E1 component subunit beta: BCKDHB.
3. [Dihydrolipoyllysine-residue (2-methylpropanoyl)transferase] S-(3-methylbutanoyl)dihydrolipoyllysine <=> 3-Methylbutanoyl-CoA + Enzyme N6-(dihydrolipoyl)lysine. 3-Methylbutanoyl-CoA + Enzyme N6-(dihydrolipoyl)lysine <=> CoA + [Dihydrolipoyllysine-residue (2-methylpropanoyl)transferase] S-(3-methylbutanoyl)dihydrolipoyllysine (R04097, EC 2.3.1.168). Catalysed by 2-oxoisovalerate dehydrogenase E2 component (dihydrolipoyl transacylase): DBT (479929).
4. Enzyme N6-(dihydrolipoyl)lysine <=> Enzyme N6-(lipoyl)lysine. Reaction R07618 (DLD), as in step 7 of reaction sequence 10.
5. From the product of step 3: 3-Methylbutanoyl-CoA <=> 3-Methylcrotonyl-CoA. 3-Methylbutanoyl-CoA + FAD <=> 3-Methylcrotonyl-CoA + FADH2 (R04095, EC 1.3.8.4, 1.3.8.7). Catalysed by acyl-CoA dehydrogenase: ACADM; isovaleryl-CoA dehydrogenase: IVD (100856316).
6. 3-Methylcrotonyl-CoA <=> 3-Methylglutaconyl-CoA. ATP + 3-Methylcrotonyl-CoA + HCO3- <=> ADP + Orthophosphate + 3-Methylglutaconyl-CoA (R04138, EC 6.4.1.4). Catalysed by 3-methylcrotonyl-CoA carboxylase alpha subunit: MCCC1 (478645); 3-methylcrotonyl-CoA carboxylase beta subunit: MCCC2 (478091).
7. 3-Methylglutaconyl-CoA <=> (S)-3-Hydroxy-3-methylglutaryl-CoA. (S)-3-Hydroxy-3-methylglutaryl-CoA <=> 3-Methylglutaconyl-CoA + H2O (R02085, EC 4.2.1.18). Catalysed by methylglutaconyl-CoA hydratase: AUH (476348).
8. (S)-3-Hydroxy-3-methylglutaryl-CoA <=> Acetoacetate. (S)-3-Hydroxy-3-methylglutaryl-CoA <=> Acetyl-CoA + Acetoacetate (R01360, EC 4.1.3.4). Catalysed by hydroxymethylglutaryl-CoA lyase: HMGCL (100855521), HMGCLL1 (481852).

[Reaction sequence 13]
1. Oxaloacetate <=> Phosphoenolpyruvate. GTP + Oxaloacetate <=> GDP + Phosphoenolpyruvate + CO2 (R00431, EC 4.1.1.32). Catalysed by phosphoenolpyruvate carboxykinase (GTP): PCK1 (403560), PCK2 (480255). Alternatively: ITP + Oxaloacetate <=> IDP + Phosphoenolpyruvate + CO2 (R00726, EC 4.1.1.32). Catalysed by phosphoenolpyruvate carboxykinase (GTP): PCK1, PCK2.
2. Phosphoenolpyruvate <=> 2-Phospho-D-glycerate. Reaction R00658 (ENO2, ENO3, ENO1, ENO4), as in step 9 of reaction sequence 7.
3. 2-Phospho-D-glycerate <=> 3-Phospho-D-glycerate. Reaction R01518 (PGAM2, PGAM1, BPGM), as in step 8 of reaction sequence 7.
4. 3-Phospho-D-glycerate <=> 3-Phospho-D-glyceroyl phosphate. Reaction R01512 (PGK2, PGK1), as in step 7 of reaction sequence 7.
5. 3-Phospho-D-glyceroyl phosphate <=> D-Glyceraldehyde 3-phosphate. Reaction R01061 (100683724, 100685666, 100688969, 102151775, 102152592, 102154094, 106558049, 106558132, 106558345, 106559470, 106559694, 106560188, 111089999, 111094513, GAPDH, 477441, 481849, 610338, GAPDHS), as in step 6 of reaction sequence 7.
6. D-Glyceraldehyde 3-phosphate <=> Glycerone phosphate. Reaction R01015 (TPI1), as in step 5 of reaction sequence 7.
7. Glycerone phosphate + D-Glyceraldehyde 3-phosphate <=> D-Fructose 1,6-bisphosphate. Reaction R01068 (ALDOB, ALDOA, ALDOC, 482320), as in step 4 of reaction sequence 7.
8. D-Fructose 1,6-bisphosphate <=> D-Fructose 6-phosphate. D-Fructose 1,6-bisphosphate + H2O <=> D-Fructose 6-phosphate + Orthophosphate (R00762, EC 3.1.3.11). Catalysed by fructose-1,6-bisphosphatase I: FBP1 (476299), FBP2 (476300).

[Reaction sequence 14]
1. (GlcNAc)3 (Man)5 (Asn)1 <=> (GlcNAc)3 (Man)3 (Asn)1. G00013 + 2 H2O <=> G00014 + 2 alpha-D-Mannose (R05984, EC 3.2.1.114). Catalysed by alpha-mannosidase II: MAN2A2 (488745), MAN2A1 (488878).
2. (GlcNAc)3 (Man)3 (Asn)1 <=> (GlcNAc)4 (Man)3 (Asn)1. UDP-N-acetyl-D-glucosamine + G00014 <=> UDP + G00015 (R05985, EC 2.4.1.143). Catalysed by alpha-1,6-mannosyl-glycoprotein beta-1,2-N-acetylglucosaminyltransferase: MGAT2 (480312).
3. (GlcNAc)4 (Man)3 (Asn)1 <=> (GlcNAc)5 (Man)3 (Asn)1. UDP-N-acetyl-D-glucosamine + G00015 <=> UDP + G00019 (R05986, EC 2.4.1.144). Catalysed by beta-1,4-mannosyl-glycoprotein beta-1,4-N-acetylglucosaminyltransferase: MGAT3 (481244).
4. From the product of step 2: (GlcNAc)4 (Man)3 (Asn)1 <=> (GlcNAc)5 (Man)3 (Asn)1. UDP-N-acetyl-D-glucosamine + G00015 <=> UDP + G00020 (R05987, EC 2.4.1.145). Catalysed by alpha-1,3-mannosylglycoprotein beta-1,4-N-acetylglucosaminyltransferase A/B: MGAT4D (102153780), MGAT4A (474562), MGAT4B (481458).
5. (GlcNAc)5 (Man)3 (Asn)1 <=> (GlcNAc)6 (Man)3 (Asn)1. UDP-N-acetyl-D-glucosamine + G00020 <=> UDP + G00021 (R05991, EC 2.4.1.155). Catalysed by alpha-1,3(6)-mannosylglycoprotein beta-1,6-N-acetyl-glucosaminyltransferase: MGAT5 (483895); mannosyl alpha-1,6-glycoprotein beta-1,6-N-acetyl-glucosaminyltransferase, isozyme B: MGAT5B (483337).
6. (GlcNAc)6 (Man)3 (Asn)1 <=> (GlcNAc)7 (Man)3 (Asn)1. UDP-N-acetyl-D-glucosamine + G00021 <=> UDP + G00022 (R05992, EC 2.4.1.201). Catalysed by alpha-1,3-mannosylglycoprotein beta-1,4-N-acetylglucosaminyltransferase C: 100682872, MGAT4C (475418).
7. From the product of step 2: (GlcNAc)4 (Man)3 (Asn)1 <=> Core fucose. GDP-L-fucose + G00015 <=> GDP + Core fucose (R05988, EC 2.4.1.68). Catalysed by glycoprotein 6-alpha-L-fucosyltransferase: FUT8 (448804).
8. Core fucose <=> (Gal)2 (GlcNAc)4 (LFuc)1 (Man)3 (Asn)1. 2 UDP-D-galactose + Core fucose <=> 2 UDP + G00017 (R05989, EC 2.4.1.38). Catalysed by beta-1,4-galactosyltransferase 1: B4GALT1 (481579); beta-1,4-galactosyltransferase 2: B4GALT2 (482527); beta-1,4-galactosyltransferase 3: 476397, B4GALT3 (488650).
9. (Gal)2 (GlcNAc)4 (LFuc)1 (Man)3 (Asn)1 <=> DS 3. 2 CMP-N-acetylneuraminate + G00017 <=> 2 CMP + DS 3 (R05990, EC 2.4.3.1). Catalysed by beta-galactoside alpha-2,6-sialyltransferase (sialyltransferase 1): ST6GAL1 (478668).

[Reaction sequence 15]
1. AMP <=> IMP. AMP + H2O <=> IMP + Ammonia (R00181, EC 3.5.4.6). Catalysed by AMP deaminase: AMPD2 (479913), AMPD1 (606901).
2. IMP <=> Inosine. IMP + H2O <=> Inosine + Orthophosphate (R01126, EC 3.1.3.5). Catalysed by 5'-nucleotidase: NT5C1B (100856179), 106559724, NT5C2 (477809), NT5C1A (482463), NT5C (483309), NT5M (609545); 5'-nucleotidase: NT5E (474984).
3. From the substrate of step 1: AMP <=> Adenosine. AMP + H2O <=> Adenosine + Orthophosphate (R00183, EC 3.1.3.5). Catalysed by 5'-nucleotidase: NT5C1B, 106559724, NT5C2, NT5C1A, NT5C, NT5M; 5'-nucleotidase: NT5E.
4. Adenosine <=> Inosine. Adenosine + H2O <=> Inosine + Ammonia (R01560, EC 3.5.4.4). Catalysed by adenosine deaminase: ADA (477236); purine-nucleoside/S-methyl-5'-thioadenosine phosphorylase / adenosine deaminase: LACC1; adenosine deaminase CECR1: ADA2 (484249).
5. Inosine <=> Hypoxanthine. Inosine + Orthophosphate <=> Hypoxanthine + alpha-D-Ribose 1-phosphate (R01863, EC 2.4.2.1). Catalysed by purine-nucleoside phosphorylase: PNP (475393); purine-nucleoside/S-methyl-5'-thioadenosine phosphorylase / adenosine deaminase: LACC1.
6. Hypoxanthine <=> Xanthine. Hypoxanthine + NAD+ + H2O <=> Xanthine + NADH + H+ (R01768, EC 1.17.1.4). Catalysed by xanthine dehydrogenase/oxidase: XDH (483028). Alternatively: Hypoxanthine + Oxygen + H2O <=> Xanthine + Hydrogen peroxide (R01769, EC 1.17.3.2). Catalysed by xanthine dehydrogenase/oxidase: XDH.
7. Xanthine <=> Urate. Xanthine + NAD+ + H2O <=> Urate + NADH + H+ (R02103, EC 1.17.1.4). Catalysed by xanthine dehydrogenase/oxidase: XDH. Alternatively: Xanthine + H2O + Oxygen <=> Urate + Hydrogen peroxide (R02107, EC 1.17.3.2). Catalysed by xanthine dehydrogenase/oxidase: XDH.

[Reaction sequence 16]
1. ADP <=> dADP. dADP + Thioredoxin disulfide + H2O <=> Thioredoxin + ADP (R02017, EC 1.17.4.1). Catalysed by ribonucleoside-diphosphate reductase subunit M1: RRM1 (476823); ribonucleoside-diphosphate reductase subunit M2: RRM2B (481988), RRM2 (482963).
2. dADP <=> dATP. ATP + dADP <=> ADP + dATP (R01137, EC 2.7.4.6). Catalysed by nucleoside-diphosphate kinase: NME7 (100686107), NME3 (100856596), 102154109, 102155863, 102156116, NME6 (476638), NME1 (480558), NME2 (480559), 483943, NME4 (611514); adenylate/nucleoside-diphosphate kinase: AK9 (475022).

The pathway described above: Metabolic pathways - Canis lupus familiaris (dog)
KEGG pathway cfa01100
